One subsystem of v4.1.2 (Halion1/dFBA-Y.lipo), a genome-scale metabolic model of Yarrowia lipolytica: 23 reactions and 21 genes.

- glutathione disulfide + H+ + NADPH -> 2 glutathione + NADP(+) in the mitochondrion. glutathione oxidoreductase (EC 1.8.1.7), encoded by YALI0F21219g and YALI0E18029g. PMID 14672937. KEGG R00115. Reaction included due to orthology with S. cerevisiae gene, added by getModelFromHomology
- isocitrate + NADP(+) -> 2-oxoglutarate + carbon dioxide + NADPH in the mitochondrion. isocitrate dehydrogenase (EC 1.1.1.42), encoded by YALI0F04095g. PMID 1989987, 8099357. KEGG R00267. Reaction included due to bidirectional BLAST with S. cerevisiae gene, added by getModelFromHomology
- isocitrate + NADP(+) -> 2-oxoglutarate + carbon dioxide + NADPH in the peroxisome. isocitrate dehydrogenase (NADP+), peroxisomal (EC 1.1.1.42), encoded by YALI0F04095g. PMID 9175438. KEGG R00267. Reaction included due to orthology and bidirectional BLAST with S. cerevisiae gene, added by getModelFromHomology
- H+ + ornithine -> carbon dioxide + putrescine in the cytoplasm. ornithine decarboxylase (EC 4.1.1.17), encoded by YALI0B11330g. Reaction included due to bidirectional BLAST with S. cerevisiae gene, added by getModelFromHomology
- putrescine + S-adenosylmethioninamine -> 5'-S-methyl-5'-thioadenosine + H+ + spermidine in the cytoplasm. spermidine synthase (EC 2.5.1.16), encoded by YALI0E04763g or YALI0E33143g. KEGG R01920.
- S-adenosylmethioninamine + spermidine -> 5'-S-methyl-5'-thioadenosine + H+ + spermine in the cytoplasm. spermine synthase (EC 2.5.1.22), encoded by YALI0E04763g or YALI0E33143g. KEGG R02869.
- ADP + TRX1 -> dADP + H2O + TRX1 disulphide in the cytoplasm. ribonucleotide reductase (EC 1.17.4.1), encoded by YALI0B03630g or YALI0D03333g or YALI0F31735g. KEGG R02017.
- ADP + TRX1 -> dADP + H2O + TRX1 disulphide in the nucleus. ribonucleotide reductase (EC 1.17.4.1), encoded by YALI0B03630g or YALI0D03333g or YALI0F31735g. KEGG R02017.
- CDP + TRX1 -> dCDP + H2O + TRX1 disulphide in the cytoplasm. ribonucleotide reductase (EC 1.17.4.1), encoded by YALI0B03630g or YALI0D03333g or YALI0F31735g. KEGG R02024.
- CDP + TRX1 -> dCDP + H2O + TRX1 disulphide in the nucleus. ribonucleotide reductase (EC 1.17.4.1), encoded by YALI0B03630g or YALI0D03333g or YALI0F31735g. KEGG R02024.
- GDP + TRX1 -> dGDP + H2O + TRX1 disulphide in the cytoplasm. ribonucleotide reductase (EC 1.17.4.1), encoded by YALI0B03630g or YALI0D03333g or YALI0F31735g. KEGG R02019.
- GDP + TRX1 -> dGDP + H2O + TRX1 disulphide in the nucleus. ribonucleotide reductase (EC 1.17.4.1), encoded by YALI0B03630g or YALI0D03333g or YALI0F31735g. KEGG R02019.
- H+ + NADPH + TRX1 disulphide -> NADP(+) + TRX1 in the mitochondrion. thioredoxin reductase (NADPH) (EC 1.8.1.7, 1.8.1.9), encoded by (YALI0F01496g and YALI0D27126g) or (YALI0F01496g and YALI0E18029g). PMID 15701801. KEGG R02016. Reaction included due to orthology and bidirectional BLAST with S. cerevisiae gene, added by getModelFromHomology, manual curated grRules
- ATP + 2 H2O + 5-oxoproline -> ADP + L-glutamate + phosphate in the cytoplasm. 5-oxo-L-proline amidohydrolase (ATP-hydrolysing) (EC 3.5.2.9), encoded by YALI0E02398g. Reaction included from KEGG
- ATP + L-cysteine + L-glutamate -> ADP + H+ + L-gamma-glutamyl-L-cysteine + phosphate in the cytoplasm. gamma-glutamylcysteine synthetase (EC 6.3.2.2), encoded by YALI0E30129g. KEGG R00894. Reaction included due to orthology and bidirectional BLAST with S. cerevisiae gene, added by getModelFromHomology
- ATP + L-gamma-glutamyl-L-cysteine + L-glycine -> ADP + glutathione + H+ + phosphate in the cytoplasm. glutathione synthetase (EC 6.3.2.3), encoded by YALI0C17831g. KEGG R00497. Reaction included due to orthology and bidirectional BLAST with S. cerevisiae gene, added by getModelFromHomology
- glutathione + L-alanine -> L-cysteinylglycine + L-gamma-glutamyl-L-alanine in the cytoplasm. g-glutamyltransferase (EC 2.3.2.2, 3.4.19.13), encoded by YALI0C11363g. Reaction included due to orthology with S. cerevisiae gene, added by getModelFromHomology
- glutathione + H2O <-> L-cysteinylglycine + L-glutamate in the cytoplasm. glutathione gamma-glutamylaminopeptidase (EC 3.4.19.13), encoded by YALI0C11363g or YALI0C20669g. Reaction included from KEGG
- 2 glutathione + hydrogen peroxide <-> glutathione disulfide + 2 H2O in the cytoplasm. glutathione peridoxase (EC 1.11.1.15, 1.11.1.9), encoded by YALI0C05467g or YALI0E02310g. KEGG R00274. Reaction included due to orthology with S. cerevisiae gene, added by getModelFromHomology
- glutathione disulfide + H+ + NADPH -> 2 glutathione + NADP(+) in the cytoplasm. glutathione oxidoreductase (EC 1.8.1.7), encoded by (YALI0C05467g and YALI0E18029g) or (YALI0B13398g and YALI0E18029g). KEGG R00115. Reaction included due to orthology and bidirectional BLAST with S. cerevisiae gene, added by getModelFromHomology, manual curated grRules
- D-glucose 6-phosphate + NADP(+) -> 6-O-phosphono-D-glucono-1,5-lactone + H+ + NADPH in the cytoplasm. glucose 6-phosphate dehydrogenase (EC 1.1.1.49), encoded by YALI0E22649g. PMID 2269430. KEGG R00835. Reaction included due to orthology and bidirectional BLAST with S. cerevisiae gene, added by getModelFromHomology
- isocitrate + NADP(+) -> 2-oxoglutarate + carbon dioxide + NADPH in the cytoplasm. isocitrate dehydrogenase (NADP) (EC 1.1.1.42), encoded by YALI0F04095g. PMID 9175438. Reaction included due to orthology and bidirectional BLAST with S. cerevisiae gene, added by getModelFromHomology
- 6-phospho-D-gluconate + NADP(+) -> carbon dioxide + D-ribulose 5-phosphate + NADPH in the cytoplasm. phosphogluconate dehydrogenase (EC 1.1.1.44), encoded by YALI0B15598g. PMID 24626. KEGG R01528. Reaction included due to orthology and bidirectional BLAST with S. cerevisiae gene, added by getModelFromHomology

Subsystem: Glutathione metabolism